One subsystem of Ponti (uditakankananonononono/mega27-02-virtual-cell), a genome-scale metabolic model of an organism or community that the file does not name: 12 reactions and 16 genes.
The model file names no subsystems; reactions are grouped by the subsystem or pathway that their identifiers have in BiGG, VMH, KEGG or MetaCyc, so a group may be only a fragment of its pathway.

1. Alanine glyoxylate aminotransferase  irreversible, EC 2.6.1.44
   L-Alanine + Glyoxylate <=> Glycine + Pyruvate  (cytosol)
   Genes: CA264_00840
   Rhea 24248, 24249; KEGG R00369; MetaNetX MNXR95618

2. Glycine hydroxymethyltransferase, reversible, EC 2.1.2.1
   L-Serine + 5,6,7,8-Tetrahydrofolate <=> Glycine + H2O + 5,10-Methylenetetrahydrofolate  (cytosol)
   Genes: CA264_17045
   Rhea 15481, 15482; KEGG R00945; MetaNetX MNXR100142

3. Glycine C-acetyltransferase, EC 2.3.1.29, 2.3.1.37
   Acetyl-CoA + Glycine <=> L-2-Amino-3-oxobutanoate + Coenzyme A  (cytosol)
   Genes: CA264_07040 or CA264_15955
   Rhea 20736, 20737; KEGG R00371; MetaNetX MNXR100313

4. (S)-alpha-hydroxyglutarate dehydrogenase, EC 1.1.1.272, 1.1.1.399
   (S)-2-Hydroxyglutarate + Nicotinamide adenine dinucleotide <=> 2-Oxoglutarate + H+ + Nicotinamide adenine dinucleotide - reduced  (cytosol)
   Genes: CA264_08395 or CA264_13320
   MetaNetX MNXR95630

5. D-serine dehydrogenase
   Nicotinamide adenine dinucleotide phosphate + D-Serine <=> 2-Aminomalonate semialdehyde + H+ + Nicotinamide adenine dinucleotide phosphate - reduced  (cytosol)
   Genes: CA264_00460
   Rhea 30107, 30108; MetaNetX MNXR97797

6. L-serine dehydrogenase, EC 1.1.1.276
   Nicotinamide adenine dinucleotide phosphate + L-Serine <=> 2-Aminomalonate semialdehyde + H+ + Nicotinamide adenine dinucleotide phosphate - reduced  (cytosol)
   Genes: CA264_00460 or CA264_08090
   Rhea 21596, 21597; KEGG R06126; MetaNetX MNXR101242

7. Phosphoglycerate dehydrogenase, EC 1.1.1.95
   3-Phospho-D-glycerate + Nicotinamide adenine dinucleotide => 3-Phosphohydroxypyruvate + H+ + Nicotinamide adenine dinucleotide - reduced  (cytosol)
   Genes: CA264_03865 or CA264_11425 or CA264_13320 or (CA264_03865 and CA264_11425)
   Rhea 12641, 12642; KEGG R01513; MetaNetX MNXR102527

8. Phosphoserine transaminase, EC 2.6.1.52
   3-Phosphohydroxypyruvate + L-Glutamate => 2-Oxoglutarate + O-Phospho-L-serine  (cytosol)
   Genes: CA264_00840 or CA264_13325
   Rhea 14329, 14330; KEGG R04173; MetaNetX MNXR103225

9. D-serine deaminase, EC 4.3.1.18
   D-Serine => Ammonium + Pyruvate  (cytosol)
   Genes: CA264_03130
   Rhea 13977, 13978; KEGG R00221; MetaNetX MNXR104338

10. L-serine deaminase, EC 4.3.1.15, 4.3.1.17, 4.3.1.19
   L-Serine => Ammonium + Pyruvate  (cytosol)
   Genes: CA264_18210 or (CA264_05645 and CA264_18210)
   Rhea 19169, 19170; KEGG R00220, R00223; MetaNetX MNXR104339

11. S-2-hydroxyglutarate oxidase
   (S)-2-Hydroxyglutarate + O2 => 2-Oxoglutarate + Hydrogen peroxide  (cytosol)

12. L-threonine dehydrogenase, EC 1.1.1.103
   Nicotinamide adenine dinucleotide + L-Threonine => L-2-Amino-3-oxobutanoate + H+ + Nicotinamide adenine dinucleotide - reduced  (cytosol)
   Genes: CA264_15945 or CA264_21150
   Rhea 13161, 13162; KEGG R01465; MetaNetX MNXR103402

Subsystem: Glycine and Serine Metabolism